A KEGG organism pathway
Organism: Shewanella denitrificans (Prokaryotes > Bacteria > other Gammaproteobacteria > Shewanella) (part 1 of 2)
The steps and any description are KEGG's general ones. This genome's genes are matched to them by orthology.

## Reaction sequence 1
Step 1: beta-D-Glucose 6-phosphate <=> D-Glucono-1,5-lactone 6-phosphate. beta-D-Glucose 6-phosphate + NADP+ <=> D-Glucono-1,5-lactone 6-phosphate + NADPH + H+ (R02736, EC 1.1.1.363, 1.1.1.49). Catalysed by glucose-6-phosphate 1-dehydrogenase: Sden_2079. Alternatively: beta-D-Glucose 6-phosphate + NAD+ <=> D-Glucono-1,5-lactone 6-phosphate + NADH + H+ (R10907, EC 1.1.1.363). Catalysed by glucose-6-phosphate 1-dehydrogenase: Sden_2079.
Step 2: D-Glucono-1,5-lactone 6-phosphate <=> 6-Phospho-D-gluconate. D-Glucono-1,5-lactone 6-phosphate + H2O <=> 6-Phospho-D-gluconate (R02035, EC 3.1.1.31). Catalysed by 6-phosphogluconolactonase: Sden_2078.
Step 3: 6-Phospho-D-gluconate <=> D-Ribulose 5-phosphate. 6-Phospho-D-gluconate + NADP+ <=> D-Ribulose 5-phosphate + CO2 + NADPH + H+ (R01528, EC 1.1.1.44). Catalysed by 6-phosphogluconate dehydrogenase: Sden_1935. Alternatively: 6-Phospho-D-gluconate + NAD+ <=> D-Ribulose 5-phosphate + CO2 + NADH + H+ (R10221, EC 1.1.1.343). Catalysed by 6-phosphogluconate dehydrogenase: Sden_1935.
Step 4: D-Ribulose 5-phosphate <=> D-Xylulose 5-phosphate (R01529, EC 5.1.3.1). Catalysed by ribulose-phosphate 3-epimerase: Sden_0267.
Step 5: From the product of step 3: D-Ribulose 5-phosphate <=> D-Ribose 5-phosphate. D-Ribose 5-phosphate <=> D-Ribulose 5-phosphate (R01056, EC 5.3.1.6). Catalysed by ribose 5-phosphate isomerase A: Sden_1092.
Step 6: D-Ribose 5-phosphate + D-Xylulose 5-phosphate <=> Sedoheptulose 7-phosphate + D-Glyceraldehyde 3-phosphate. Sedoheptulose 7-phosphate + D-Glyceraldehyde 3-phosphate <=> D-Ribose 5-phosphate + D-Xylulose 5-phosphate (R01641, EC 2.2.1.1). Catalysed by transketolase: Sden_1083.
Step 7: Sedoheptulose 7-phosphate + D-Glyceraldehyde 3-phosphate <=> D-Erythrose 4-phosphate + D-Fructose 6-phosphate (R08575, EC 2.2.1.2). Catalysed by transaldolase: Sden_2734.
Step 8: D-Erythrose 4-phosphate + D-Xylulose 5-phosphate <=> D-Fructose 6-phosphate + D-Glyceraldehyde 3-phosphate. D-Fructose 6-phosphate + D-Glyceraldehyde 3-phosphate <=> D-Erythrose 4-phosphate + D-Xylulose 5-phosphate (R01067, EC 2.2.1.1). Catalysed by transketolase: Sden_1083.
Step 9: D-Fructose 6-phosphate <=> alpha-D-Glucose 6-phosphate. alpha-D-Glucose 6-phosphate <=> D-Fructose 6-phosphate (R13199, EC 5.3.1.9). Catalysed by glucose-6-phosphate isomerase: Sden_2735.
Step 10: alpha-D-Glucose 6-phosphate <=> beta-D-Glucose 6-phosphate (R02739, EC 5.1.3.15, 5.3.1.9). Catalysed by glucose-6-phosphate 1-epimerase: Sden_2109; glucose-6-phosphate isomerase: Sden_2735.

## Reaction sequence 2
Step 1: Oxaloacetate + Propanoyl-CoA <=> 2-Methylcitrate. 2-Methylcitrate + CoA <=> Propanoyl-CoA + Oxaloacetate + H2O (R00931, EC 2.3.3.5). Catalysed by 2-methylcitrate synthase: Sden_1665.
Step 2: 2-Methylcitrate <=> 2-Methyl-trans-aconitate. 2-Methylcitrate <=> 2-Methyl-trans-aconitate + H2O (R11263, EC 4.2.1.117). Catalysed by 2-methylcitrate dehydratase (2-methyl-trans-aconitate forming): Sden_1666.
Step 3: 2-Methyl-trans-aconitate <=> (Z)-But-2-ene-1,2,3-tricarboxylate (R11264, EC 5.3.3.-). Catalysed by 2-methylaconitate isomerase: Sden_1667.
Step 4: (Z)-But-2-ene-1,2,3-tricarboxylate <=> (2S,3R)-3-Hydroxybutane-1,2,3-tricarboxylate. (2S,3R)-3-Hydroxybutane-1,2,3-tricarboxylate <=> (Z)-But-2-ene-1,2,3-tricarboxylate + H2O (R04425, EC 4.2.1.99). Catalysed by aconitate hydratase 2 / 2-methylisocitrate dehydratase: Sden_3377.
Step 5: (2S,3R)-3-Hydroxybutane-1,2,3-tricarboxylate <=> Succinate. (2S,3R)-3-Hydroxybutane-1,2,3-tricarboxylate <=> Pyruvate + Succinate (R00409, EC 4.1.3.30). Catalysed by isocitrate/methylisocitrate lyase: Sden_1246; methylisocitrate lyase: Sden_1664.
Step 6: Succinate <=> Fumarate. Quinone + Succinate <=> Hydroquinone + Fumarate (R02164, EC 1.3.5.1). Catalysed by succinate dehydrogenase flavoprotein subunit: Sden_2185; succinate dehydrogenase iron-sulfur subunit: Sden_2184; succinate dehydrogenase cytochrome b subunit: Sden_2187; succinate dehydrogenase membrane anchor subunit: Sden_2186.
Step 7: Fumarate <=> (S)-Malate. (S)-Malate <=> Fumarate + H2O (R01082, EC 4.2.1.2). Catalysed by fumarate hydratase, class I: Sden_1912; fumarate hydratase, class II: Sden_1650.
Step 8: (S)-Malate <=> Oxaloacetate. (S)-Malate + NAD+ <=> Oxaloacetate + NADH + H+ (R00342, EC 1.1.1.37). Catalysed by malate dehydrogenase: Sden_0826.

## Reaction sequence 3
Step 1: Nitrate <=> Nitrite. Nitrite + Acceptor + H2O <=> Nitrate + Reduced acceptor (R00798, EC 1.7.99.-). Catalysed by assimilatory nitrate reductase catalytic subunit: Sden_3718; nitrate reductase (cytochrome): Sden_1497; nitrate reductase (cytochrome), electron transfer subunit: Sden_1498.
- Alternative to step 1: Nitrate => Nitrite. 2 Ferrocytochrome + Nitrate <=> 2 Ferricytochrome + Nitrite + H2O (R03071, EC 1.9.6.1). Catalysed by nitrate reductase (cytochrome): Sden_1497.
Step 2: Nitrite <=> Nitric oxide. Nitric oxide + H2O + Ferricytochrome c <=> Nitrite + Ferrocytochrome c + H+ (R00783, EC 1.7.2.1). Catalysed by nitrite reductase (NO-forming): Sden_3482. Alternatively: Nitric oxide + H2O + Oxidized azurin <=> Nitrite + Reduced azurin + H+ (R00785, EC 1.7.2.1). Catalysed by nitrite reductase (NO-forming): Sden_3482.
Step 3: Nitric oxide <=> Nitrous oxide. 2 Nitric oxide + 2 Ferrocytochrome c + 2 H+ <=> Nitrous oxide + 2 Ferricytochrome c + H2O (R00294, EC 1.7.2.5). Catalysed by nitric oxide reductase subunit C: Sden_1981; nitric oxide reductase subunit B: Sden_1980.
Step 4: Nitrous oxide <=> Nitrogen. Nitrogen + 2 Ferricytochrome c + H2O <=> Nitrous oxide + 2 Ferrocytochrome c + 2 H+ (R02804, EC 1.7.2.4). Catalysed by nitrous-oxide reductase: Sden_2219.

## Reaction sequence 4
Step 1: beta-D-Glucose 6-phosphate <=> D-Glucono-1,5-lactone 6-phosphate. Reaction R02736 (Sden_2079), as in step 1 of reaction sequence 1.
Step 2: D-Glucono-1,5-lactone 6-phosphate <=> 6-Phospho-D-gluconate. Reaction R02035 (Sden_2078), as in step 2 of reaction sequence 1.
Step 3: 6-Phospho-D-gluconate <=> 2-Dehydro-3-deoxy-6-phospho-D-gluconate. 6-Phospho-D-gluconate <=> 2-Dehydro-3-deoxy-6-phospho-D-gluconate + H2O (R02036, EC 4.2.1.12). Catalysed by phosphogluconate dehydratase: Sden_2077.
Step 4: 2-Dehydro-3-deoxy-6-phospho-D-gluconate <=> D-Glyceraldehyde 3-phosphate + Pyruvate (R05605, EC 4.1.2.14). Catalysed by 2-dehydro-3-deoxyphosphogluconate aldolase / (4S)-4-hydroxy-2-oxoglutarate aldolase: Sden_2076.

## Reaction sequence 5
Step 1: Sulfate <=> Adenylyl sulfate. ATP + Sulfate <=> Diphosphate + Adenylyl sulfate (R00529, EC 2.7.7.4). Catalysed by sulfate adenylyltransferase subunit 1: Sden_0960; sulfate adenylyltransferase subunit 2: Sden_0959.
Step 2: Adenylyl sulfate <=> 3'-Phosphoadenylyl sulfate. ATP + Adenylyl sulfate <=> ADP + 3'-Phosphoadenylyl sulfate (R00509, EC 2.7.1.25). Catalysed by adenylylsulfate kinase: Sden_0962.
Step 3: 3'-Phosphoadenylyl sulfate <=> Sulfite. Thioredoxin + 3'-Phosphoadenylyl sulfate <=> Thioredoxin disulfide + Sulfite + Adenosine 3',5'-bisphosphate (R02021, EC 1.8.4.8). Catalysed by phosphoadenosine phosphosulfate reductase: Sden_0934.
Step 4: Sulfite <=> Hydrogen sulfide. Hydrogen sulfide + 3 NADP+ + 3 H2O <=> Sulfite + 3 NADPH + 3 H+ (R00858, EC 1.8.1.2). Catalysed by sulfite reductase (NADPH) flavoprotein alpha-component: Sden_0932; sulfite reductase (NADPH) hemoprotein beta-component: Sden_0933.

## Reaction sequence 6
Step 1: Acetyl-CoA <=> Acetyl phosphate. Acetyl-CoA + Orthophosphate <=> CoA + Acetyl phosphate (R00230, EC 2.3.1.8). Catalysed by phosphate acetyltransferase: Sden_2410.
Step 2: Acetyl phosphate <=> Acetate. ATP + Acetate <=> ADP + Acetyl phosphate (R00315, EC 2.7.2.1). Catalysed by acetate kinase: Sden_2409.

## Reaction sequence 7 (genes listed for only part of it)
Step 1: CO2 + D-Ribulose 1,5-bisphosphate <=> 3-Phospho-D-glycerate. Reaction R00024. No gene is listed for this step.
Step 2: 3-Phospho-D-glycerate <=> 3-Phospho-D-glyceroyl phosphate. ATP + 3-Phospho-D-glycerate <=> ADP + 3-Phospho-D-glyceroyl phosphate (R01512, EC 2.7.2.3). Catalysed by phosphoglycerate kinase: Sden_1085.
Step 3: 3-Phospho-D-glyceroyl phosphate <=> D-Glyceraldehyde 3-phosphate. D-Glyceraldehyde 3-phosphate + Orthophosphate + NAD+ <=> 3-Phospho-D-glyceroyl phosphate + NADH + H+ (R01061, EC 1.2.1.12). Catalysed by glyceraldehyde 3-phosphate dehydrogenase (phosphorylating): Sden_1791, Sden_1793.
Step 4: D-Glyceraldehyde 3-phosphate <=> Glycerone phosphate (R01015, EC 5.3.1.1). Catalysed by triosephosphate isomerase (TIM): Sden_1003.
Step 5: D-Glyceraldehyde 3-phosphate + Glycerone phosphate <=> D-Fructose 1,6-bisphosphate. D-Fructose 1,6-bisphosphate <=> Glycerone phosphate + D-Glyceraldehyde 3-phosphate (R01068, EC 4.1.2.13). Catalysed by fructose-bisphosphate aldolase, class II: Sden_1086.
Step 6: D-Fructose 1,6-bisphosphate <=> D-Fructose 6-phosphate. D-Fructose 1,6-bisphosphate + H2O <=> D-Fructose 6-phosphate + Orthophosphate (R00762, EC 3.1.3.11). Catalysed by fructose-1,6-bisphosphatase I: Sden_2986.
Step 7: D-Fructose 6-phosphate + D-Glyceraldehyde 3-phosphate <=> D-Erythrose 4-phosphate + D-Xylulose 5-phosphate. Reaction R01067 (Sden_1083), as in step 8 of reaction sequence 1.
Step 8: D-Erythrose 4-phosphate + Glycerone phosphate <=> Sedoheptulose 1,7-bisphosphate. Sedoheptulose 1,7-bisphosphate <=> Glycerone phosphate + D-Erythrose 4-phosphate (R01829, EC 4.1.2.13). Catalysed by fructose-bisphosphate aldolase, class II: Sden_1086.
Step 9: From the product of step 7: D-Erythrose 4-phosphate + D-Fructose 6-phosphate <=> Sedoheptulose 7-phosphate + D-Glyceraldehyde 3-phosphate. Reaction R08575 (Sden_2734), as in step 7 of reaction sequence 1.
Step 10: From the product of step 8: Sedoheptulose 1,7-bisphosphate <=> Sedoheptulose 7-phosphate. Reaction R01845. No gene is listed for this step.
Step 11: Sedoheptulose 7-phosphate + D-Glyceraldehyde 3-phosphate <=> D-Ribose 5-phosphate + D-Xylulose 5-phosphate. Reaction R01641 (Sden_1083), as in step 6 of reaction sequence 1.
Step 12: D-Ribose 5-phosphate <=> D-Ribulose 5-phosphate. Reaction R01056 (Sden_1092), as in step 5 of reaction sequence 1.
Step 13: From the product of step 11: D-Xylulose 5-phosphate <=> D-Ribulose 5-phosphate. Reaction R01529 (Sden_0267), as in step 4 of reaction sequence 1.
Step 14: D-Ribulose 5-phosphate <=> D-Ribulose 1,5-bisphosphate. ATP + D-Ribulose 5-phosphate <=> ADP + D-Ribulose 1,5-bisphosphate (R01523, EC 2.7.1.19). Catalysed by phosphoribulokinase: Sden_3188.

## Reaction sequence 8 (genes listed for only part of it)
Step 1: Acetyl-CoA <=> Pyruvate. Reaction R01196 or R10866. No gene is listed for this step.
Step 2: Pyruvate <=> Phosphoenolpyruvate. ATP + Pyruvate + H2O <=> AMP + Phosphoenolpyruvate + Orthophosphate (R00199, EC 2.7.9.2). Catalysed by pyruvate, water dikinase: Sden_2009.
Step 3: Phosphoenolpyruvate <=> Oxaloacetate. Orthophosphate + Oxaloacetate <=> H2O + Phosphoenolpyruvate + CO2 (R00345, EC 4.1.1.31). Catalysed by phosphoenolpyruvate carboxylase: Sden_0248.
Step 4: Oxaloacetate <=> (S)-Malate. Reaction R00342 (Sden_0826), as in step 8 of reaction sequence 2.
Step 5: (S)-Malate <=> Fumarate. Reaction R01082 (Sden_1912, Sden_1650), as in step 7 of reaction sequence 2.
Step 6: Fumarate <=> Succinate. Reaction R02164 (Sden_2185, Sden_2184, Sden_2187, Sden_2186), as in step 6 of reaction sequence 2.
Step 7: Succinate <=> Succinyl-CoA. ATP + Succinate + CoA <=> ADP + Orthophosphate + Succinyl-CoA (R00405, EC 6.2.1.5). Catalysed by succinyl-CoA synthetase alpha subunit: Sden_2180; succinyl-CoA synthetase beta subunit: Sden_2181.
Step 8: Succinyl-CoA <=> 2-Oxoglutarate. Reaction R01197. No gene is listed for this step.
Step 9: 2-Oxoglutarate <=> Isocitrate. Isocitrate + NADP+ <=> 2-Oxoglutarate + CO2 + NADPH + H+ (R00267, EC 1.1.1.42). Catalysed by isocitrate dehydrogenase: Sden_1831.
Step 10: Isocitrate <=> cis-Aconitate. Isocitrate <=> cis-Aconitate + H2O (R01900, EC 4.2.1.3). Catalysed by aconitate hydratase 2 / 2-methylisocitrate dehydratase: Sden_3377.
Step 11: cis-Aconitate <=> Citrate. Citrate <=> cis-Aconitate + H2O (R01325, EC 4.2.1.3). Catalysed by aconitate hydratase 2 / 2-methylisocitrate dehydratase: Sden_3377.
Step 12: Citrate <=> (3S)-Citryl-CoA. Reaction R01322. No gene is listed for this step.
Step 13: (3S)-Citryl-CoA <=> Oxaloacetate + Acetyl-CoA. Reaction R00354. No gene is listed for this step.

## Reaction sequence 9 (genes listed for only part of it)
Step 1: Glycine <=> L-Serine. 5,10-Methylenetetrahydrofolate + Glycine + H2O <=> Tetrahydrofolate + L-Serine (R00945, EC 2.1.2.1). Catalysed by glycine hydroxymethyltransferase: Sden_0631, Sden_1142.
Step 2: L-Serine <=> Hydroxypyruvate. L-Serine + Glyoxylate <=> Hydroxypyruvate + Glycine (R00588, EC 2.6.1.45). Catalysed by alanine-glyoxylate transaminase / serine-glyoxylate transaminase / serine-pyruvate transaminase: Sden_0404, Sden_0552.
Step 3: Hydroxypyruvate <=> D-Glycerate. D-Glycerate + NAD+ <=> Hydroxypyruvate + NADH + H+ (R01388, EC 1.1.1.29). Catalysed by glycerate dehydrogenase: Sden_2881.
Step 4: D-Glycerate <=> 2-Phospho-D-glycerate. Reaction R08572. No gene is listed for this step.
Step 5: 2-Phospho-D-glycerate <=> Phosphoenolpyruvate. 2-Phospho-D-glycerate <=> Phosphoenolpyruvate + H2O (R00658, EC 4.2.1.11). Catalysed by enolase 1/2/3: Sden_1196.
Step 6: Phosphoenolpyruvate <=> Oxaloacetate. Reaction R00345 (Sden_0248), as in step 3 of reaction sequence 8.
Step 7: Oxaloacetate <=> (S)-Malate. Reaction R00342 (Sden_0826), as in step 8 of reaction sequence 2.
Step 8: (S)-Malate <=> L-Malyl-CoA. Reaction R01256. No gene is listed for this step.
Step 9: L-Malyl-CoA <=> Glyoxylate. Reaction R00473. No gene is listed for this step.
Step 10: Glyoxylate <=> Glycine. Reaction R00588 (Sden_0404, Sden_0552), as in step 2 of reaction sequence 9.

## Further reactions
- 3-Hydroxypropionyl-CoA <=> Propenoyl-CoA. 3-Hydroxypropionyl-CoA <=> Propenoyl-CoA + H2O (R03045, EC 4.2.1.17). Catalysed by 3-hydroxyacyl-CoA dehydrogenase / enoyl-CoA hydratase / 3-hydroxybutyryl-CoA epimerase: Sden_1530; 3-hydroxyacyl-CoA dehydrogenase / enoyl-CoA hydratase / 3-hydroxybutyryl-CoA epimerase / enoyl-CoA isomerase: Sden_0015.
- Crotonoyl-CoA <=> (S)-3-Hydroxybutanoyl-CoA. (S)-3-Hydroxybutanoyl-CoA <=> Crotonoyl-CoA + H2O (R03026, EC 4.2.1.17). Catalysed by 3-hydroxyacyl-CoA dehydrogenase / enoyl-CoA hydratase / 3-hydroxybutyryl-CoA epimerase: Sden_1530; 3-hydroxyacyl-CoA dehydrogenase / enoyl-CoA hydratase / 3-hydroxybutyryl-CoA epimerase / enoyl-CoA isomerase: Sden_0015.
- (S)-3-Hydroxybutanoyl-CoA <=> Acetoacetyl-CoA. (S)-3-Hydroxybutanoyl-CoA + NAD+ <=> Acetoacetyl-CoA + NADH + H+ (R01975, EC 1.1.1.35). Catalysed by 3-hydroxyacyl-CoA dehydrogenase / enoyl-CoA hydratase / 3-hydroxybutyryl-CoA epimerase: Sden_1530; 3-hydroxyacyl-CoA dehydrogenase / enoyl-CoA hydratase / 3-hydroxybutyryl-CoA epimerase / enoyl-CoA isomerase: Sden_0015.
- Acetoacetyl-CoA <=> Acetyl-CoA. 2 Acetyl-CoA <=> CoA + Acetoacetyl-CoA (R00238, EC 2.3.1.16, 2.3.1.9). Catalysed by acetyl-CoA C-acetyltransferase: Sden_1943; acetyl-CoA acyltransferase: Sden_0014, Sden_1529.
- 2-Hydroxymuconate <=> gamma-Oxalocrotonate (R03966, EC 5.3.2.6). Catalysed by 4-oxalocrotonate tautomerase: Sden_0762.
- 4-Hydroxy-2-oxopentanoate <=> Pyruvate + Acetaldehyde. Acetaldehyde + Pyruvate <=> 4-Hydroxy-2-oxopentanoate (R00750, EC 4.1.3.39). Catalysed by 4-hydroxy 2-oxovalerate aldolase: Sden_2668.
- Acetaldehyde <=> Acetyl-CoA. Acetaldehyde + CoA + NAD+ <=> Acetyl-CoA + NADH + H+ (R00228, EC 1.2.1.10). Catalysed by acetaldehyde dehydrogenase / alcohol dehydrogenase: Sden_2000.
- 2-Hydroxy-5-methyl-cis,cis-muconate <=> 2-Oxo-5-methyl-cis-muconate (R05389, EC 5.3.2.6). Catalysed by 4-oxalocrotonate tautomerase: Sden_0762.
- Oxaloacetate + Acetyl-CoA <=> Citrate. Citrate + CoA <=> Acetyl-CoA + H2O + Oxaloacetate (R00351, EC 2.3.3.1, 2.3.3.5). Catalysed by citrate synthase: Sden_2189; 2-methylcitrate synthase: Sden_1665.
- Isocitrate <=> Oxalosuccinate. Isocitrate + NADP+ <=> Oxalosuccinate + NADPH + H+ (R01899, EC 1.1.1.42). Catalysed by isocitrate dehydrogenase: Sden_1831.
- Oxalosuccinate <=> 2-Oxoglutarate. Oxalosuccinate <=> 2-Oxoglutarate + CO2 (R00268, EC 1.1.1.42). Catalysed by isocitrate dehydrogenase: Sden_1831.
- 2-Oxoglutarate <=> L-Glutamate. L-Glutamate + NADP+ + H2O <=> 2-Oxoglutarate + Ammonia + NADPH + H+ (R00248, EC 1.4.1.13). Catalysed by glutamate synthase (NADPH) large chain: Sden_2790; glutamate synthase (NADPH) small chain: Sden_2791.
- 5-Aminopentanoate <=> 5-Oxopentanoate. 5-Aminopentanoate + 2-Oxoglutarate <=> 5-Oxopentanoate + L-Glutamate (R02274, EC 2.6.1.48). Catalysed by 4-aminobutyrate aminotransferase / (S)-3-amino-2-methylpropionate transaminase / 5-aminovalerate transaminase: Sden_0910.
- 5-Oxopentanoate <=> Glutarate. 5-Oxopentanoate + NAD+ + H2O <=> Glutarate + NADH + H+ (R02401, EC 1.2.1.20). Catalysed by succinate-semialdehyde dehydrogenase / glutarate-semialdehyde dehydrogenase: Sden_0909.
- Glutaryl-CoA <=> Crotonoyl-CoA. Glutaryl-CoA + Electron-transferring flavoprotein <=> Crotonoyl-CoA + Reduced electron-transferring flavoprotein + CO2 (R02488, EC 1.3.8.6). Catalysed by glutaryl-CoA dehydrogenase: Sden_3018.
- L-Lysine <=> D-Lysine (R00460, EC 5.1.1.10). Catalysed by amino-acid racemase: Sden_1375.
- 5-Carboxy-2-pentenoyl-CoA <=> (3S)-3-Hydroxyadipyl-CoA. 5-Carboxy-2-pentenoyl-CoA + H2O <=> (3S)-3-Hydroxyadipyl-CoA (R06942, EC 4.2.1.17). Catalysed by 3-hydroxyacyl-CoA dehydrogenase / enoyl-CoA hydratase / 3-hydroxybutyryl-CoA epimerase: Sden_1530; 3-hydroxyacyl-CoA dehydrogenase / enoyl-CoA hydratase / 3-hydroxybutyryl-CoA epimerase / enoyl-CoA isomerase: Sden_0015.
- (3S)-3-Hydroxyadipyl-CoA <=> 3-Oxoadipyl-CoA. (3S)-3-Hydroxyadipyl-CoA + NAD+ <=> 3-Oxoadipyl-CoA + NADH + H+ (R06941, EC 1.1.1.35). Catalysed by 3-hydroxyacyl-CoA dehydrogenase / enoyl-CoA hydratase / 3-hydroxybutyryl-CoA epimerase: Sden_1530; 3-hydroxyacyl-CoA dehydrogenase / enoyl-CoA hydratase / 3-hydroxybutyryl-CoA epimerase / enoyl-CoA isomerase: Sden_0015.
- 3-Oxoadipyl-CoA <=> Succinyl-CoA. Succinyl-CoA + Acetyl-CoA <=> CoA + 3-Oxoadipyl-CoA (R00829, EC 2.3.1.16). Catalysed by acetyl-CoA acyltransferase: Sden_0014, Sden_1529.
- Acetate <=> Acetyl-CoA. ATP + Acetate + CoA <=> AMP + Diphosphate + Acetyl-CoA (R00235, EC 6.2.1.1). Catalysed by acetyl-CoA synthetase: Sden_2044.
- 10-Formyltetrahydrofolate <=> 5,10-Methenyltetrahydrofolate. 5,10-Methenyltetrahydrofolate + H2O <=> 10-Formyltetrahydrofolate + H+ (R01655, EC 3.5.4.9). Catalysed by methylenetetrahydrofolate dehydrogenase (NADP+) / methenyltetrahydrofolate cyclohydrolase: Sden_2497.
- 5,10-Methenyltetrahydrofolate <=> 5,10-Methylenetetrahydrofolate. 5,10-Methylenetetrahydrofolate + NADP+ <=> 5,10-Methenyltetrahydrofolate + NADPH (R01220, EC 1.5.1.5). Catalysed by methylenetetrahydrofolate dehydrogenase (NADP+) / methenyltetrahydrofolate cyclohydrolase: Sden_2497.
- 5,10-Methylenetetrahydrofolate <=> 5-Methyltetrahydrofolate. 5-Methyltetrahydrofolate + NAD+ <=> 5,10-Methylenetetrahydrofolate + NADH + H+ (R07168, EC 1.5.1.54). Catalysed by methylenetetrahydrofolate reductase (NADH): Sden_0642.
- (2R)-3-Sulfolactate <=> 3-Sulfopyruvate. (2R)-3-Sulfolactate + NAD+ <=> 3-Sulfopyruvate + NADH + H+ (R07136, EC 1.1.1.37). Catalysed by malate dehydrogenase: Sden_0826.
- L-Aspartate <=> 4-Phospho-L-aspartate. ATP + L-Aspartate <=> ADP + 4-Phospho-L-aspartate (R00480, EC 2.7.2.4). Catalysed by aspartate kinase: Sden_2982; bifunctional aspartokinase / homoserine dehydrogenase 1: Sden_2740; bifunctional aspartokinase / homoserine dehydrogenase 2: Sden_0616.
- 4-Phospho-L-aspartate <=> L-Aspartate 4-semialdehyde. L-Aspartate 4-semialdehyde + Orthophosphate + NADP+ <=> 4-Phospho-L-aspartate + NADPH + H+ (R02291, EC 1.2.1.11). Catalysed by aspartate-semialdehyde dehydrogenase: Sden_1484.
- 5-Carboxymethyl-2-hydroxymuconate <=> 5-Carboxy-2-oxohept-3-enedioate (R04379, EC 5.3.3.10). Catalysed by 5-carboxymethyl-2-hydroxymuconate isomerase: Sden_1896.
- 3-Oxopropanoate <=> Acetyl-CoA. 3-Oxopropanoate + CoA + NAD+ <=> Acetyl-CoA + CO2 + NADH + H+ (R00705, EC 1.2.1.18, 1.2.1.27). Catalysed by malonate-semialdehyde dehydrogenase (acetylating) / methylmalonate-semialdehyde dehydrogenase: Sden_1942.
- 3-Oxopropanoate <=> Acetyl-CoA. 3-Oxopropanoate + CoA + NADP+ <=> Acetyl-CoA + CO2 + NADPH + H+ (R00706, EC 1.2.1.18). Catalysed by malonate-semialdehyde dehydrogenase (acetylating) / methylmalonate-semialdehyde dehydrogenase: Sden_1942.
- Oxaloacetate <=> Phosphoenolpyruvate. ATP + Oxaloacetate <=> ADP + Phosphoenolpyruvate + CO2 (R00341, EC 4.1.1.49). Catalysed by phosphoenolpyruvate carboxykinase (ATP): Sden_0117.
- (S)-Malate <=> Pyruvate + CO2. (S)-Malate + NADP+ <=> Pyruvate + CO2 + NADPH + H+ (R00216, EC 1.1.1.40). Catalysed by malate dehydrogenase (oxaloacetate-decarboxylating)(NADP+): Sden_3353.
- 3-(Methylthio)propanoyl-CoA <=> 3-(Methylthio)acryloyl-CoA. 3-(Methylthio)propanoyl-CoA + Acceptor <=> 3-(Methylthio)acryloyl-CoA + Reduced acceptor (R11130, EC 1.3.99.41). Catalysed by 3-(methylsulfanyl)propanoyl-CoA dehydrogenase: Sden_1761.
- Nitrite <=> Ammonia. Ammonia + 3 NAD+ + 2 H2O <=> Nitrite + 3 NADH + 3 H+ (R00787, EC 1.7.1.15). Catalysed by nitrite reductase (NADH) large subunit: Sden_3716; nitrite reductase (NADH) small subunit: Sden_3715.
- Acetaldehyde <=> Acetate. Acetaldehyde + NADP+ + H2O <=> Acetate + NADPH + H+ (R00711, EC 1.2.1.-). Catalysed by aldehyde dehydrogenase: Sden_2339.
- Glycolate <=> Glyoxylate. Glycolate + NAD+ <=> Glyoxylate + NADH + H+ (R00717, EC 1.1.1.29). Catalysed by glycerate dehydrogenase: Sden_2881.

The pathway described above: Microbial metabolism in diverse environments - Shewanella denitrificans
KEGG pathway sdn01120
Class: Pathway map
